# Terpenoid backbone biosynthesis - Sinorhizobium fredii USDA 257
KEGG pathway sfd00900
Organism: Sinorhizobium fredii USDA 257 (Prokaryotes > Bacteria > Alphaproteobacteria > Sinorhizobium)
Genes are placed on KEGG's reference pathway by orthology. The organism may not use every step.
Class: Metabolism > Metabolism of terpenoids and polyketides

Terpenoids, also known as isoprenoids, are a large class of natural products consisting of isoprene (C5) units. There are two biosynthetic pathways, the mevalonate pathway and the non-mevalonate pathway or the MEP/DOXP pathway, for the terpenoid building blocks: isopentenyl diphosphate (IPP) and dimethylallyl diphosphate (DMAPP). The action of prenyltransferases then generates higher-order building blocks: geranyl diphosphate (GPP), farsenyl diphosphate (FPP), and geranylgeranyl diphosphate (GGPP), which are the precursors of monoterpenoids (C10), sesquiterpenoids (C15), and diterpenoids (C20), respectively. Condensation of these building blocks gives rise to the precursors of sterols (C30) and carotenoids (C40). The MEP/DOXP pathway is absent in higher animals and fungi, but in green plants the MEP/DOXP and mevalonate pathways co-exist in separate cellular compartments. The MEP/DOXP pathway, operating in the plastids, is responsible for the formation of essential oil monoterpenes and linalyl acetate, some sesquiterpenes, diterpenes, and carotenoids and phytol. The mevalonate pathway, operating in the cytosol, gives rise to triterpenes, sterols, and most sesquiterpenes.

C5 isoprenoid biosynthesis, non-mevalonate pathway (module M00096, partly present)
Step 1: D-Glyceraldehyde 3-phosphate + Pyruvate <=> 1-Deoxy-D-xylulose 5-phosphate. Pyruvate + D-Glyceraldehyde 3-phosphate <=> 1-Deoxy-D-xylulose 5-phosphate + CO2 (R05636, EC 2.2.1.7). Catalysed by 1-deoxy-D-xylulose-5-phosphate synthase: dxs (USDA257_c05940).
Step 2: 1-Deoxy-D-xylulose 5-phosphate => 2-C-Methyl-D-erythritol 4-phosphate. 2-C-Methyl-D-erythritol 4-phosphate + NADP+ <=> 1-Deoxy-D-xylulose 5-phosphate + NADPH + H+ (R05688, EC 1.1.1.267). Catalysed by 1-deoxy-D-xylulose-5-phosphate reductoisomerase: dxr (USDA257_c55120).
Step 3: 2-C-Methyl-D-erythritol 4-phosphate => 4-(Cytidine 5'-diphospho)-2-C-methyl-D-erythritol. 2-C-Methyl-D-erythritol 4-phosphate + CTP <=> 4-(Cytidine 5'-diphospho)-2-C-methyl-D-erythritol + Diphosphate (R05633, EC 2.7.7.60). Catalysed by 2-C-methyl-D-erythritol 4-phosphate cytidylyltransferase / 2-C-methyl-D-erythritol 2,4-cyclodiphosphate synthase: ispDF (USDA257_c34930).
Step 4: 4-(Cytidine 5'-diphospho)-2-C-methyl-D-erythritol => 2-Phospho-4-(cytidine 5'-diphospho)-2-C-methyl-D-erythritol. 4-(Cytidine 5'-diphospho)-2-C-methyl-D-erythritol + ATP <=> 2-Phospho-4-(cytidine 5'-diphospho)-2-C-methyl-D-erythritol + ADP (R05634, EC 2.7.1.148). Catalysed by 4-diphosphocytidyl-2-C-methyl-D-erythritol kinase: ispE (USDA257_c05540).
Step 5: 2-Phospho-4-(cytidine 5'-diphospho)-2-C-methyl-D-erythritol => 2-C-Methyl-D-erythritol 2,4-cyclodiphosphate. 2-Phospho-4-(cytidine 5'-diphospho)-2-C-methyl-D-erythritol <=> 2-C-Methyl-D-erythritol 2,4-cyclodiphosphate + CMP (R05637, EC 4.6.1.12). Catalysed by 2-C-methyl-D-erythritol 4-phosphate cytidylyltransferase / 2-C-methyl-D-erythritol 2,4-cyclodiphosphate synthase: ispDF.
Step 6: 2-C-Methyl-D-erythritol 2,4-cyclodiphosphate => 1-Hydroxy-2-methyl-2-butenyl 4-diphosphate. 2-C-Methyl-D-erythritol 2,4-cyclodiphosphate + 2 Reduced ferredoxin <=> 1-Hydroxy-2-methyl-2-butenyl 4-diphosphate + H2O + 2 Oxidized ferredoxin (R08689, EC 1.17.7.1). Catalysed by (E)-4-hydroxy-3-methylbut-2-enyl-diphosphate synthase: ispG (USDA257_c57050). Alternatively: 1-Hydroxy-2-methyl-2-butenyl 4-diphosphate + H2O + Oxidized flavodoxin <=> 2-C-Methyl-D-erythritol 2,4-cyclodiphosphate + Reduced flavodoxin (R10859, EC 1.17.7.3). Catalysed by (E)-4-hydroxy-3-methylbut-2-enyl-diphosphate synthase: ispG.
Step 7: 1-Hydroxy-2-methyl-2-butenyl 4-diphosphate => Isopentenyl diphosphate. 1-Hydroxy-2-methyl-2-butenyl 4-diphosphate + 2 Reduced ferredoxin + 2 H+ <=> Isopentenyl diphosphate + 2 Oxidized ferredoxin + H2O (R05884, EC 1.17.7.4). Catalysed by 4-hydroxy-3-methylbut-2-en-1-yl diphosphate reductase: ispH (USDA257_c06310).
Step 8: Isopentenyl diphosphate <=> Dimethylallyl diphosphate. Reaction R01123. No gene is listed for this step.

C10-C20 isoprenoid biosynthesis, bacteria (module M00364, partly present)
Step 1: Dimethylallyl diphosphate + Isopentenyl diphosphate => Geranyl diphosphate. Dimethylallyl diphosphate + Isopentenyl diphosphate <=> Diphosphate + Geranyl diphosphate (R01658, EC 2.5.1.1). Catalysed by farnesyl diphosphate synthase: fps (USDA257_c57080).
Step 2: Geranyl diphosphate + Isopentenyl diphosphate => trans,trans-Farnesyl diphosphate. Geranyl diphosphate + Isopentenyl diphosphate <=> Diphosphate + trans,trans-Farnesyl diphosphate (R02003, EC 2.5.1.10). Catalysed by farnesyl diphosphate synthase: fps.
Step 3: trans,trans-Farnesyl diphosphate + Isopentenyl diphosphate => Geranylgeranyl diphosphate. Reaction R02061. No gene is listed for this step.

Further reactions
Acetyl-CoA <=> Acetoacetyl-CoA. 2 Acetyl-CoA <=> CoA + Acetoacetyl-CoA (R00238, EC 2.3.1.9). Catalysed by acetyl-CoA C-acetyltransferase: fadA (USDA257_c01480), vraB (USDA257_c06000), thlA (USDA257_c20120), atoB (USDA257_c54090), phbA (USDA257_c57130).
trans-Anhydromevalonate 5-phosphate => Isopentenyl phosphate. trans-Anhydromevalonate 5-phosphate <=> Isopentenyl phosphate + CO2 (R12895, EC 4.1.1.126). Catalysed by flavin prenyltransferase: bsdB (USDA257_c38380).
1-Hydroxy-2-methyl-2-butenyl 4-diphosphate => Dimethylallyl diphosphate. Dimethylallyl diphosphate + 2 Oxidized ferredoxin + H2O <=> 1-Hydroxy-2-methyl-2-butenyl 4-diphosphate + 2 Reduced ferredoxin + 2 H+ (R08210, EC 1.17.7.4). Catalysed by 4-hydroxy-3-methylbut-2-en-1-yl diphosphate reductase: ispH.
trans,trans-Farnesyl diphosphate => di-trans,poly-cis-Undecaprenyl diphosphate. trans,trans-Farnesyl diphosphate + 8 Isopentenyl diphosphate <=> di-trans,poly-cis-Undecaprenyl diphosphate + 8 Diphosphate (R06447, EC 2.5.1.31). Catalysed by undecaprenyl diphosphate synthase: uppS (USDA257_c35390).
trans,trans-Farnesyl diphosphate => all-trans-Octaprenyl diphosphate. trans,trans-Farnesyl diphosphate + 5 Isopentenyl diphosphate <=> all-trans-Octaprenyl diphosphate + 5 Diphosphate (R09248, EC 2.5.1.90). Catalysed by octaprenyl-diphosphate synthase: ispB (USDA257_c05560).

Compounds on the reference map, across all species
Pyruvate; Acetyl-CoA; D-Glyceraldehyde 3-phosphate; Isopentenyl diphosphate; Dimethylallyl diphosphate; Acetoacetyl-CoA; Geranyl diphosphate; Geranylgeranyl diphosphate; (S)-3-Hydroxy-3-methylglutaryl-CoA; (R)-Mevalonate; trans,trans-Farnesyl diphosphate; (R)-5-Phosphomevalonate; (2E,6E)-Farnesol; (R)-5-Diphosphomevalonate; all-trans-Hexaprenyl diphosphate; cis-1,4-Polyisoprene; 2-trans,6-trans-Farnesal; all-trans-Nonaprenyl diphosphate; all-trans-Octaprenyl diphosphate; all-trans-Heptaprenyl diphosphate; Protein C-terminal S-farnesyl-L-cysteine; di-trans,poly-cis-Undecaprenyl diphosphate; Protein C-terminal S-farnesyl-L-cysteine methyl ester; Phytyl diphosphate; ditrans,polycis-Polyprenyl diphosphate; Polyprenol; 2-C-Methyl-D-erythritol 4-phosphate; 4-(Cytidine 5'-diphospho)-2-C-methyl-D-erythritol; 2-Phospho-4-(cytidine 5'-diphospho)-2-C-methyl-D-erythritol; 1-Deoxy-D-xylulose 5-phosphate; 2-C-Methyl-D-erythritol 2,4-cyclodiphosphate; 1-Hydroxy-2-methyl-2-butenyl 4-diphosphate; Isoprene; 2-cis,6-trans-Farnesyl diphosphate; all-trans-Decaprenyl diphosphate; trans,octacis-Decaprenyl diphosphate; Farnesylcysteine; 2-cis,6-cis-Farnesyl diphosphate; tritrans,heptacis-Undecaprenyl diphosphate; trans,polycis-Polyprenyl diphosphate; S-Farnesyl protein; trans,trans-Farnesyl phosphate; Isopentenyl phosphate; (R)-Mevalonate 3-phosphate; (R)-Mevalonate 3,5-bisphosphate; trans-Anhydromevalonate 5-phosphate

Related pathways
Glycolysis / Gluconeogenesis; Ubiquinone and other terpenoid-quinone biosynthesis; Cysteine and methionine metabolism; Carotenoid biosynthesis
